Tyrosine, Tryptophan, and Phenylalanine Metabolism in Escherichia coli str. K-12 substr. MG1655
Subsystem of model (nauvalrajwaa/GSMM_builder), a genome-scale metabolic model of Escherichia coli str. K-12 substr. MG1655. It holds 23 reactions and 26 genes.
The model file names no subsystems; reactions are grouped by the subsystem or pathway that their identifiers have in BiGG, VMH, KEGG or MetaCyc, so a group may be only a fragment of its pathway.

reaction | equation | compartment | EC | gene rule | PMID
3-deoxy-D-arabino-heptulosonate 7-phosphate synthetase | D-Erythrose 4-phosphate + H2O + Phosphoenolpyruvate => 2-Dehydro-3-deoxy-D-arabino-heptonate 7-phosphate + Phosphate | cytosol | 2.5.1.54 | aroG [b0754] or aroH [b1704] or aroF [b2601] | -
3-dehydroquinate synthase | 2-Dehydro-3-deoxy-D-arabino-heptonate 7-phosphate => 3-Dehydroquinate + Phosphate | cytosol | 4.2.3.4 | aroB [b3389] | -
3-dehydroquinate dehydratase, irreversible | 3-Dehydroquinate => 3-Dehydroshikimate + H2O | cytosol | 4.2.1.10 | aroD [b1693] or clpB [b2592] | -
Shikimate dehydrogenase | 3-Dehydroshikimate + H+ + NADPH <=> NADP+ + Shikimate | cytosol | 1.1.1.25, 1.1.1.282 | ydiB [b1692] or aroE [b3281] | -
Shikimate kinase | ATP + Shikimate => ADP + H+ + Shikimate 5-phosphate | cytosol | 2.7.1.71 | aroL [b0388] or aroK [b3390] | -
3-phosphoshikimate 1-carboxyvinyltransferase | Phosphoenolpyruvate + Shikimate 5-phosphate <=> 5-O-(1-Carboxyvinyl)-3-phosphoshikimate + Phosphate | cytosol | 2.5.1.19 | aroA [b0908] | -
Chorismate synthase | 5-O-(1-Carboxyvinyl)-3-phosphoshikimate => Chorismate + Phosphate | cytosol | 4.2.3.5 | aroC [b2329] | -
Anthranilate synthase | Chorismate + L-Glutamine => Anthranilate + L-Glutamate + H+ + Pyruvate | cytosol | 4.1.3.27 | ybiB [b0800] or trpD [b1263] or (trpD [b1263] and trpE [b1264]) | -
Anthranilate phosphoribosyltransferase | Anthranilate + 5-Phospho-alpha-D-ribose 1-diphosphate => Diphosphate + N-(5-Phospho-D-ribosyl)anthranilate | cytosol | 2.4.2.18 | ybiB [b0800] or trpD [b1263] | -
Phosphoribosylanthranilate isomerase (irreversible) | N-(5-Phospho-D-ribosyl)anthranilate => 1-(2-Carboxyphenylamino)-1-deoxy-D-ribulose 5-phosphate | cytosol | 5.3.1.24 | trpC [b1262] | -
Indole-3-glycerol-phosphate synthase | 1-(2-Carboxyphenylamino)-1-deoxy-D-ribulose 5-phosphate + H+ => C'-(3-Indolyl)-glycerol 3-phosphate + CO2 + H2O | cytosol | 4.1.1.48 | trpC [b1262] | -
Tryptophan synthase (indoleglycerol phosphate) | C'-(3-Indolyl)-glycerol 3-phosphate + L-Serine => Glyceraldehyde 3-phosphate + H2O + L-Tryptophan | cytosol | 4.2.1.20 | trpB [b1261] or (trpA [b1260] and trpB [b1261]) | -
Tryptophanase (L-tryptophan) | H2O + L-Tryptophan <=> Indole + Ammonium + Pyruvate | cytosol | 4.1.99.1 | tnaA [b3708] | -
Tryptophan synthase (indole) | Indole + L-Serine => H2O + L-Tryptophan | cytosol | 4.2.1.122, 4.2.1.20 | trpB [b1261] or (trpA [b1260] and trpB [b1261]) | -
Tryptophan synthase (indoleglycerol phosphate) | C'-(3-Indolyl)-glycerol 3-phosphate => Glyceraldehyde 3-phosphate + Indole | cytosol | 4.1.2.8, 4.2.1.20 | trpB [b1261] or (trpA [b1260] and trpB [b1261]) | -
Phenylalanine transaminase | 2-Oxoglutarate + L-Phenylalanine <=> L-Glutamate + Phenylpyruvate | cytosol | 2.6.1.1, 2.6.1.5, 2.6.1.57, 2.6.1.9 | ybdL [b0600] or aspC [b0928] or ilvE [b3770] or tyrB [b4054] | -
Tyrosine transaminase | 2-Oxoglutarate + L-Tyrosine <=> 3-(4-Hydroxyphenyl)pyruvate + L-Glutamate | cytosol | 2.6.1.1, 2.6.1.5, 2.6.1.57, 2.6.1.9 | ybdL [b0600] or aspC [b0928] or ilvE [b3770] or tyrB [b4054] | -
Chorismate mutase | Chorismate => Prephenate | cytosol | 5.4.99.5 | pheA [b2599] or tyrA [b2600] | -
Prephenate dehydrogenase | NAD+ + Prephenate => 3-(4-Hydroxyphenyl)pyruvate + CO2 + NADH | cytosol | 1.3.1.12 | tyrA [b2600] | -
Prephenate dehydratase | H+ + Prephenate => CO2 + H2O + Phenylpyruvate | cytosol | 4.2.1.51, 4.2.1.91 | pheA [b2599] | -
Quinate dehydrogenase | NAD+ + Quinate => 3-Dehydroquinate + H+ + NADH | cytosol | 1.1.1.24, 1.1.1.282 | ydiB [b1692] | -
Quinate dehydrogenase (NADP) | NADP+ + Quinate => 3-Dehydroquinate + H+ + NADPH | cytosol | - | ydiB [b1692] | -
Phospho-L-tyrosine phosphatase (periplasmic) | H2O + Phosphotyrosine => Phosphate + L-Tyrosine | periplasm | - | aphA [b4055] | -

Genes: ybiB, trpD, trpE, pheA, tyrA, aroC, aroG, aroH, aroF, aroB, aroD, clpB, trpC, ybdL, aspC, ilvE, tyrB, aroA, ydiB, aroE, aroL, aroK, tnaA, trpB, trpA, aphA